One subsystem of ER (cumbof/muODE), a genome-scale metabolic model of an organism or community that the file does not name: 5 reactions and 2 genes.

- H2O + 4-Guanidinobutanoate -> Urea + GABA in the cytosol. 4-Guanidinobutanoate amidinohydrolase (EC 3.5.3.7), no gene assigned.
- Pyruvate + L-Arginine <-> L-Alanine + 2-Oxo-5-guanidinopentanoate in the cytosol. L-arginine:pyruvate aminotransferase (EC 2.6.1.84), encoded by CP001107_1_2662.
- Pyruvate + L-Arginine <-> L-Alanine + 2-Oxoarginine in the cytosol. L-Arginine pyruvate transaminase (EC 2.6.1.84), encoded by CP001107_1_2662.
- H+ + 2-Oxoarginine -> CO2 + 4-Guanidinobutanal in the cytosol. Oxoarginine decarboxylase (EC 4.1.1.75), encoded by CP001107_1_1654.
- H+ + 2-Oxo-5-guanidinopentanoate -> CO2 + 4-Guanidinobutanal in the cytosol. 2-oxo-5-Guanidinopentanoate carboxy-lyase (EC 4.1.1.75), encoded by CP001107_1_1654.

Subsystem: L-arginine degradation IX (arginine:pyruvate transaminase pathway)